One subsystem of AGORA2 Escherichia coli P0304777 4, a genome-scale metabolic model of Escherichia coli P0304777 4, version 2.01: 1148 reactions (part 3 of 6).

reaction | equation | compartment | EC | gene rule | PMID
cytosine diffusion extracellular to periplasm | cytosine [extracellular space] ⇌ cytosine [periplasm] | several | - | - | -
cytosine transport in via proton symport, periplasmatic | cytosine [periplasm] + H+ [periplasm] → cytosine [cytosol] + H+ [cytosol] | several | - | - | -
crotonobetaine diffusion extracellular to periplasm | crotonobetaine [extracellular space] ⇌ crotonobetaine [periplasm] | several | - | - | -
Crotonobetaine transport, periplasmatic | crotonobetaine [cytosol] → crotonobetaine [periplasm] | several | - | - | -
Cu2+ diffusion extracellular to periplasm | Cu2+ [extracellular space] ⇌ Cu2+ [periplasm] | several | - | - | -
Copper transport via ABC system, periplasmatic | ATP [cytosol] + Cu2+ [periplasm] + H2O [cytosol] → ADP [cytosol] + Cu2+ [cytosol] + H+ [cytosol] + phosphate [cytosol] | several | - | - | -
Copper export via ATPase, periplasmatic | ATP [cytosol] + Cu2+ [cytosol] + H2O [cytosol] → ADP [cytosol] + Cu2+ [periplasm] + H+ [cytosol] + phosphate [cytosol] | several | - | - | -
cerivastatin-M1-glucuronide diffusion extracellular to periplasm | cerivastatin-M1-glucuronide [extracellular space] ⇌ cerivastatin-M1-glucuronide [periplasm] | several | - | - | -
Glucuronate transport in via proton symport cerivastatin-M1-glucuronide, periplasmatic | cerivastatin-M1-glucuronide [periplasm] + H+ [periplasm] → cerivastatin-M1-glucuronide [cytosol] + H+ [cytosol] | several | - | - | -
cerivastatin-M23-glucuronide diffusion extracellular to periplasm | cerivastatin-M23-glucuronide [extracellular space] ⇌ cerivastatin-M23-glucuronide [periplasm] | several | - | - | -
Glucuronate transport in via proton symport cerivastatin-M23-glucuronide, periplasmatic | cerivastatin-M23-glucuronide [periplasm] + H+ [periplasm] → cerivastatin-M23-glucuronide [cytosol] + H+ [cytosol] | several | - | - | -
Cyanate diffusion extracellular to periplasm | Cyanate [extracellular space] ⇌ Cyanate [periplasm] | several | - | - | -
Cyanate transport via proton symport, periplasmatic | Cyanate [periplasm] + H+ [periplasm] → Cyanate [cytosol] + H+ [cytosol] | several | - | - | -
Cytidine diffusion extracellular to periplasm | Cytidine [extracellular space] ⇌ Cytidine [periplasm] | several | - | - | -
cytidine transport in via proton symport, periplasmatic | Cytidine [periplasm] + H+ [periplasm] → Cytidine [cytosol] + H+ [cytosol] | several | - | - | -
Cytidine Transport in via Sodium Symport, periplasmatic | Cytidine [periplasm] + Sodium [periplasm] → Cytidine [cytosol] + Sodium [cytosol] | several | - | - | -
Clonazepam diffusion extracellular to periplasm | Clonazepam [extracellular space] ⇌ Clonazepam [periplasm] | several | - | - | -
Deaminated Amiodarone Glucuronide (M14) diffusion extracellular to periplasm | Deaminated Amiodarone Glucuronide (M14) [extracellular space] ⇌ Deaminated Amiodarone Glucuronide (M14) [periplasm] | several | - | - | -
Glucuronate transport in via proton symport Deaminated Amiodarone Glucuronide (M14), periplasmatic | Deaminated Amiodarone Glucuronide (M14) [periplasm] + H+ [periplasm] → Deaminated Amiodarone Glucuronide (M14) [cytosol] + H+ [cytosol] | several | - | - | -
beta-glucuronidase reaction product export Deaminated Amiodarone (M5), periplasmatic | Deaminated Amiodarone (M5) [cytosol] → Deaminated Amiodarone (M5) [periplasm] | several | - | - | -
Deaminated Amiodarone (M5) diffusion extracellular to periplasm | Deaminated Amiodarone (M5) [extracellular space] ⇌ Deaminated Amiodarone (M5) [periplasm] | several | - | - | -
2-deoxyadenosine diffusion extracellular to periplasm | 2-deoxyadenosine [extracellular space] ⇌ 2-deoxyadenosine [periplasm] | several | - | - | -
deoxyadenosine transport in via proton symport reversible, periplasmatic | 2-deoxyadenosine [periplasm] + H+ [periplasm] ⇌ 2-deoxyadenosine [cytosol] + H+ [cytosol] | several | - | - | -
Diclofenac Acyl Glucuronide diffusion extracellular to periplasm | Diclofenac Acyl Glucuronide [extracellular space] ⇌ Diclofenac Acyl Glucuronide [periplasm] | several | - | - | -
Glucuronate transport in via proton symport Diclofenac Acyl Glucuronide, periplasmatic | Diclofenac Acyl Glucuronide [periplasm] + H+ [periplasm] → Diclofenac Acyl Glucuronide [cytosol] + H+ [cytosol] | several | - | - | -
beta-glucuronidase reaction product export Diclofenac, periplasmatic | Diclofenac [cytosol] → Diclofenac [periplasm] | several | - | - | -
Diclofenac diffusion extracellular to periplasm | Diclofenac [extracellular space] ⇌ Diclofenac [periplasm] | several | - | - | -
Deoxycytidine diffusion extracellular to periplasm | Deoxycytidine [extracellular space] ⇌ Deoxycytidine [periplasm] | several | - | - | -
deoxycytidine transport in via proton symport reversible, periplasmatic | Deoxycytidine [periplasm] + H+ [periplasm] ⇌ Deoxycytidine [cytosol] + H+ [cytosol] | several | - | - | -
Di-N-Desethylamiodarone Glucuronide Conjugate (DDEA_Glc)  diffusion extracellular to periplasm | Di-N-Desethylamiodarone Glucuronide Conjugate (DDEA_Glc) [extracellular space] ⇌ Di-N-Desethylamiodarone Glucuronide Conjugate (DDEA_Glc) [periplasm] | several | - | - | -
Glucuronate transport in via proton symport Di-N-Desethylamiodarone Glucuronide Conjugate (DDEA_Glc), periplasmatic | Di-N-Desethylamiodarone Glucuronide Conjugate (DDEA_Glc) [periplasm] + H+ [periplasm] → Di-N-Desethylamiodarone Glucuronide Conjugate (DDEA_Glc) [cytosol] + H+ [cytosol] | several | - | - | -
beta-glucuronidase reaction product export Di-N-Desethylamiodarone (DDEA), periplasmatic | Di-N-Desethylamiodarone (DDEA) [cytosol] → Di-N-Desethylamiodarone (DDEA) [periplasm] | several | - | - | -
Di-N-Desethylamiodarone (DDEA)  diffusion extracellular to periplasm | Di-N-Desethylamiodarone (DDEA) [extracellular space] ⇌ Di-N-Desethylamiodarone (DDEA) [periplasm] | several | - | - | -
Desmethylastemozole Glucuronide diffusion extracellular to periplasm | Desmethylastemozole Glucuronide [extracellular space] ⇌ Desmethylastemozole Glucuronide [periplasm] | several | - | - | -
Glucuronate transport in via proton symport Desmethylastemozole Glucuronide, periplasmatic | Desmethylastemozole Glucuronide [periplasm] + H+ [periplasm] → Desmethylastemozole Glucuronide [cytosol] + H+ [cytosol] | several | - | - | -
beta-glucuronidase reaction product export Desmethylastemizole, periplasmatic | Desmethylastemizole [cytosol] → Desmethylastemizole [periplasm] | several | - | - | -
Desmethylastemizole diffusion extracellular to periplasm | Desmethylastemizole [extracellular space] ⇌ Desmethylastemizole [periplasm] | several | - | - | -
Gemcitabine diffusion extracellular to periplasm | Gemcitabine [extracellular space] ⇌ Gemcitabine [periplasm] | several | - | - | -
Cytidine Deaminase (Gemcitabine), periplasmatic | Gemcitabine + H2O + H+ → 2,2-Difluorodeoxyuridine + Ammonium | periplasm | - | - | -
2,2-Difluorodeoxyuridine diffusion extracellular to periplasm | 2,2-Difluorodeoxyuridine [extracellular space] ⇌ 2,2-Difluorodeoxyuridine [periplasm] | several | - | - | -
Deoxyguanosine diffusion extracellular to periplasm | Deoxyguanosine [extracellular space] ⇌ Deoxyguanosine [periplasm] | several | - | - | -
deoxyguanosine transport in via proton symport, periplasmatic | Deoxyguanosine [periplasm] + H+ [periplasm] → Deoxyguanosine [cytosol] + H+ [cytosol] | several | - | - | -
5,6-Dihydro-5-fluorouracil diffusion extracellular to periplasm | 5,6-Dihydro-5-fluorouracil [extracellular space] ⇌ 5,6-Dihydro-5-fluorouracil [periplasm] | several | - | - | -
5,6-Dihydro 5-Fluoro Uracil Transport via Faciliated Diffusion, periplasmatic | 5,6-Dihydro-5-fluorouracil [periplasm] ⇌ 5,6-Dihydro-5-fluorouracil [cytosol] | several | - | - | -
2,3-dihydroxicinnamic acid diffusion extracellular to periplasm | 2,3-dihydroxicinnamic acid [extracellular space] ⇌ 2,3-dihydroxicinnamic acid [periplasm] | several | - | - | -
2,3-dihydroxicinnamic acid transport in via proton symport reversible, periplasmatic | 2,3-dihydroxicinnamic acid [periplasm] + H+ [periplasm] ⇌ 2,3-dihydroxicinnamic acid [cytosol] + H+ [cytosol] | several | - | - | -
3-(2,3-Dihydroxyphenyl)propanoate diffusion extracellular to periplasm | 3-(2,3-Dihydroxyphenyl)propanoate [extracellular space] ⇌ 3-(2,3-Dihydroxyphenyl)propanoate [periplasm] | several | - | - | -
3-(2,3-Dihydroxyphenyl)propanoate transport in via proton symport reversible, periplasmatic | 3-(2,3-Dihydroxyphenyl)propanoate [periplasm] + H+ [periplasm] ⇌ 3-(2,3-Dihydroxyphenyl)propanoate [cytosol] + H+ [cytosol] | several | - | - | -
Digoxin 16-Glucuronide diffusion extracellular to periplasm | Digoxin 16-Glucuronide [extracellular space] ⇌ Digoxin 16-Glucuronide [periplasm] | several | - | - | -
Glucuronate transport in via proton symport Digoxin 16-Glucuronide, periplasmatic | Digoxin 16-Glucuronide [periplasm] + H+ [periplasm] → Digoxin 16-Glucuronide [cytosol] + H+ [cytosol] | several | - | - | -
beta-glucuronidase reaction product export Digoxin, periplasmatic | Digoxin [cytosol] → Digoxin [periplasm] | several | - | - | -
Digoxin diffusion extracellular to periplasm | Digoxin [extracellular space] ⇌ Digoxin [periplasm] | several | - | - | -
Deoxyinosine diffusion extracellular to periplasm | Deoxyinosine [extracellular space] ⇌ Deoxyinosine [periplasm] | several | - | - | -
deoxyinosine transport in via proton symport, periplasmatic | Deoxyinosine [periplasm] + H+ [periplasm] → Deoxyinosine [cytosol] + H+ [cytosol] | several | - | - | -
Deleobuvir Glucuronide diffusion extracellular to periplasm | Deleobuvir Glucuronide [extracellular space] ⇌ Deleobuvir Glucuronide [periplasm] | several | - | - | -
Glucuronate transport in via proton symport Deleobuvir Glucuronide, periplasmatic | Deleobuvir Glucuronide [periplasm] + H+ [periplasm] → Deleobuvir Glucuronide [cytosol] + H+ [cytosol] | several | - | - | -
beta-glucuronidase reaction product export Deleobuvir, periplasmatic | Deleobuvir [cytosol] → Deleobuvir [periplasm] | several | - | - | -
Deleobuvir diffusion extracellular to periplasm | Deleobuvir [extracellular space] ⇌ Deleobuvir [periplasm] | several | - | - | -
Dimethylamine diffusion extracellular to periplasm | Dimethylamine [extracellular space] ⇌ Dimethylamine [periplasm] | several | - | - | -
Dimethylamine transport via proton symport, reversible, periplasmatic | Dimethylamine [periplasm] + H+ [periplasm] ⇌ Dimethylamine [cytosol] + H+ [cytosol] | several | - | - | -
Dimethyl sulfoxide diffusion extracellular to periplasm | Dimethyl sulfoxide [extracellular space] ⇌ Dimethyl sulfoxide [periplasm] | several | - | - | -
Dimethyl sulfide diffusion extracellular to periplasm | Dimethyl sulfide [extracellular space] ⇌ Dimethyl sulfide [periplasm] | several | - | - | -
beta-glucuronidase reaction product export 5-O-Desmethyl Donepezil, periplasmatic | 5-O-Desmethyl Donepezil [cytosol] → 5-O-Desmethyl Donepezil [periplasm] | several | - | - | -
5-O-Desmethyl Donepezil diffusion extracellular to periplasm | 5-O-Desmethyl Donepezil [extracellular space] ⇌ 5-O-Desmethyl Donepezil [periplasm] | several | - | - | -
beta-glucuronidase reaction product export 6-O-Desmethyldonepezil, periplasmatic | 6-O-Desmethyldonepezil [cytosol] → 6-O-Desmethyldonepezil [periplasm] | several | - | - | -
6-O-Desmethyldonepezil diffusion extracellular to periplasm | 6-O-Desmethyldonepezil [extracellular space] ⇌ 6-O-Desmethyldonepezil [periplasm] | several | - | - | -
Donepezil Metabolite M11 diffusion extracellular to periplasm | Donepezil Metabolite M11 [extracellular space] ⇌ Donepezil Metabolite M11 [periplasm] | several | - | - | -
Glucuronate transport in via proton symport Donepezil Metabolite M11, periplasmatic | Donepezil Metabolite M11 [periplasm] + H+ [periplasm] → Donepezil Metabolite M11 [cytosol] + H+ [cytosol] | several | - | - | -
Donepezil Metabolite M12 diffusion extracellular to periplasm | Donepezil Metabolite M12 [extracellular space] ⇌ Donepezil Metabolite M12 [periplasm] | several | - | - | -
Glucuronate transport in via proton symport Donepezil Metabolite M12, periplasmatic | Donepezil Metabolite M12 [periplasm] + H+ [periplasm] → Donepezil Metabolite M12 [cytosol] + H+ [cytosol] | several | - | - | -
Donepezil Metabolite M13 diffusion extracellular to periplasm | Donepezil Metabolite M13 [extracellular space] ⇌ Donepezil Metabolite M13 [periplasm] | several | - | - | -
Glucuronate transport in via proton symport Donepezil Metabolite M13, periplasmatic | Donepezil Metabolite M13 [periplasm] + H+ [periplasm] → Donepezil Metabolite M13 [cytosol] + H+ [cytosol] | several | - | - | -
Donepezil Metabolite M14 diffusion extracellular to periplasm | Donepezil Metabolite M14 [extracellular space] ⇌ Donepezil Metabolite M14 [periplasm] | several | - | - | -
Glucuronate transport in via proton symport Donepezil Metabolite M14, periplasmatic | Donepezil Metabolite M14 [periplasm] + H+ [periplasm] → Donepezil Metabolite M14 [cytosol] + H+ [cytosol] | several | - | - | -
beta-glucuronidase reaction product export Donepezil Metabolite M9, periplasmatic | Donepezil Metabolite M9 [cytosol] → Donepezil Metabolite M9 [periplasm] | several | - | - | -
Donepezil Metabolite M9 diffusion extracellular to periplasm | Donepezil Metabolite M9 [extracellular space] ⇌ Donepezil Metabolite M9 [periplasm] | several | - | - | -
Etravarine Dihydroxylated Glucuronide diffusion extracellular to periplasm | Etravarine Dihydroxylated Glucuronide [extracellular space] ⇌ Etravarine Dihydroxylated Glucuronide [periplasm] | several | - | - | -
Glucuronate transport in via proton symport Etravarine Dihydroxylated Glucuronide, periplasmatic | Etravarine Dihydroxylated Glucuronide [periplasm] + H+ [periplasm] → Etravarine Dihydroxylated Glucuronide [cytosol] + H+ [cytosol] | several | - | - | -
beta-glucuronidase reaction product export Etravarine Dihydroxylated (M4  M5  M6), periplasmatic | Etravarine Dihydroxylated (M4, M5, M6) [cytosol] → Etravarine Dihydroxylated (M4, M5, M6) [periplasm] | several | - | - | -
Etravarine Dihydroxylated (M4, M5, M6) diffusion extracellular to periplasm | Etravarine Dihydroxylated (M4, M5, M6) [extracellular space] ⇌ Etravarine Dihydroxylated (M4, M5, M6) [periplasm] | several | - | - | -
Dihydroxyvoriconazole Glucuronide diffusion extracellular to periplasm | Dihydroxyvoriconazole Glucuronide [extracellular space] ⇌ Dihydroxyvoriconazole Glucuronide [periplasm] | several | - | - | -
Glucuronate transport in via proton symport Dihydroxyvoriconazole Glucuronide, periplasmatic | Dihydroxyvoriconazole Glucuronide [periplasm] + H+ [periplasm] → Dihydroxyvoriconazole Glucuronide [cytosol] + H+ [cytosol] | several | - | - | -
beta-glucuronidase reaction product export Dihydroxyvoriconazole, periplasmatic | Dihydroxyvoriconazole [cytosol] → Dihydroxyvoriconazole [periplasm] | several | - | - | -
Dihydroxyvoriconazole diffusion extracellular to periplasm | Dihydroxyvoriconazole [extracellular space] ⇌ Dihydroxyvoriconazole [periplasm] | several | - | - | -
2-deoxy-D-ribose diffusion extracellular to periplasm | 2-deoxy-D-ribose [extracellular space] ⇌ 2-deoxy-D-ribose [periplasm] | several | - | - | -
Deoxyribose transport via ABC system, periplasmatic | ATP [cytosol] + 2-deoxy-D-ribose [periplasm] + H2O [cytosol] → ADP [cytosol] + 2-deoxy-D-ribose [cytosol] + H+ [cytosol] + phosphate [cytosol] | several | - | - | -
Deoxyuridine diffusion extracellular to periplasm | Deoxyuridine [extracellular space] ⇌ Deoxyuridine [periplasm] | several | - | - | -
deoxyuridine transport in via proton symport, periplasmatic | Deoxyuridine [periplasm] + H+ [periplasm] → Deoxyuridine [cytosol] + H+ [cytosol] | several | - | - | -
Dextrorphan O-Glucuronide diffusion extracellular to periplasm | Dextrorphan O-Glucuronide [extracellular space] ⇌ Dextrorphan O-Glucuronide [periplasm] | several | - | - | -
Glucuronate transport in via proton symport Dextrorphan O-Glucuronide, periplasmatic | Dextrorphan O-Glucuronide [periplasm] + H+ [periplasm] → Dextrorphan O-Glucuronide [cytosol] + H+ [cytosol] | several | - | - | -
beta-glucuronidase reaction product export Dextrorphan, periplasmatic | Dextrorphan [cytosol] → Dextrorphan [periplasm] | several | - | - | -
Dextrorphan diffusion extracellular to periplasm | Dextrorphan [extracellular space] ⇌ Dextrorphan [periplasm] | several | - | - | -
Efavirenz Glucuronide diffusion extracellular to periplasm | Efavirenz Glucuronide [extracellular space] ⇌ Efavirenz Glucuronide [periplasm] | several | - | - | -
Glucuronate transport in via proton symport Efavirenz Glucuronide, periplasmatic | Efavirenz Glucuronide [periplasm] + H+ [periplasm] → Efavirenz Glucuronide [cytosol] + H+ [cytosol] | several | - | - | -
beta-glucuronidase reaction product export Efavirenz, periplasmatic | Efavirenz [cytosol] → Efavirenz [periplasm] | several | - | - | -
Efavirenz diffusion extracellular to periplasm | Efavirenz [extracellular space] ⇌ Efavirenz [periplasm] | several | - | - | -
Eltrombopag Glucuronide (M2) diffusion extracellular to periplasm | Eltrombopag Glucuronide (M2) [extracellular space] ⇌ Eltrombopag Glucuronide (M2) [periplasm] | several | - | - | -
Glucuronate transport in via proton symport Eltrombopag Glucuronide (M2), periplasmatic | Eltrombopag Glucuronide (M2) [periplasm] + H+ [periplasm] → Eltrombopag Glucuronide (M2) [cytosol] + H+ [cytosol] | several | - | - | -
Eltrombopag M3 (Glucuronide Conjugate) diffusion extracellular to periplasm | Eltrombopag M3 (Glucuronide Conjugate) [extracellular space] ⇌ Eltrombopag M3 (Glucuronide Conjugate) [periplasm] | several | - | - | -
Glucuronate transport in via proton symport Eltrombopag M3 (Glucuronide Conjugate), periplasmatic | Eltrombopag M3 (Glucuronide Conjugate) [periplasm] + H+ [periplasm] → Eltrombopag M3 (Glucuronide Conjugate) [cytosol] + H+ [cytosol] | several | - | - | -
Eltrombopag M4 (Glucuronide Conjugate) diffusion extracellular to periplasm | Eltrombopag M4 (Glucuronide Conjugate) [extracellular space] ⇌ Eltrombopag M4 (Glucuronide Conjugate) [periplasm] | several | - | - | -
Glucuronate transport in via proton symport Eltrombopag M4 (Glucuronide Conjugate), periplasmatic | Eltrombopag M4 (Glucuronide Conjugate) [periplasm] + H+ [periplasm] → Eltrombopag M4 (Glucuronide Conjugate) [cytosol] + H+ [cytosol] | several | - | - | -
beta-glucuronidase reaction product export Eltrombopag, periplasmatic | Eltrombopag [cytosol] → Eltrombopag [periplasm] | several | - | - | -
Eltrombopag diffusion extracellular to periplasm | Eltrombopag [extracellular space] ⇌ Eltrombopag [periplasm] | several | - | - | -
17beta-estradiol 3-glucosiduronic acid diffusion extracellular to periplasm | 17beta-estradiol 3-glucosiduronic acid [extracellular space] ⇌ 17beta-estradiol 3-glucosiduronic acid [periplasm] | several | - | - | -
Glucuronate transport in via proton symport estradiol-17-glucuronide, periplasmatic | 17beta-estradiol 3-glucosiduronic acid [periplasm] + H+ [periplasm] → 17beta-estradiol 3-glucosiduronic acid [cytosol] + H+ [cytosol] | several | - | - | -
beta-glucuronidase reaction product export estradiol, periplasmatic | Estradiol c [cytosol] → Estradiol c [periplasm] | several | - | - | -
estradiol diffusion extracellular to periplasm | Estradiol c [extracellular space] ⇌ Estradiol c [periplasm] | several | - | - | -
16-Glucuronide-estriol diffusion extracellular to periplasm | 16-Glucuronide-estriol [extracellular space] ⇌ 16-Glucuronide-estriol [periplasm] | several | - | - | -
Glucuronate transport in via proton symport estriol-16-glucuronide, periplasmatic | 16-Glucuronide-estriol [periplasm] + H+ [periplasm] → 16-Glucuronide-estriol [cytosol] + H+ [cytosol] | several | - | - | -
beta-glucuronidase reaction product export estriol, periplasmatic | Estriol c [cytosol] → Estriol c [periplasm] | several | - | - | -
estriol diffusion extracellular to periplasm | Estriol c [extracellular space] ⇌ Estriol c [periplasm] | several | - | - | -
estrone 3-glucosiduronic acid diffusion extracellular to periplasm | estrone 3-glucosiduronic acid [extracellular space] ⇌ estrone 3-glucosiduronic acid [periplasm] | several | - | - | -
Glucuronate transport in via proton symport Estrone-3-glucuronide, periplasmatic | estrone 3-glucosiduronic acid [periplasm] + H+ [periplasm] → estrone 3-glucosiduronic acid [cytosol] + H+ [cytosol] | several | - | - | -
estrone diffusion extracellular to periplasm | Estrone cytosol [extracellular space] ⇌ Estrone cytosol [periplasm] | several | - | - | -
beta-glucuronidase reaction product export estrone, periplasmatic | Estrone cytosol [cytosol] → Estrone cytosol [periplasm] | several | - | - | -
etha[c] diffusion extracellular to periplasm | Ethanolamine [extracellular space] ⇌ Ethanolamine [periplasm] | several | - | - | -
Ethanolamine transport in via proton symport, periplasmatic | Ethanolamine [periplasm] + H+ [periplasm] → Ethanolamine [cytosol] + H+ [cytosol] | several | - | - | -
ethanesulfonate diffusion extracellular to periplasm | ethanesulfonate [extracellular space] ⇌ ethanesulfonate [periplasm] | several | - | - | -
ethanesulfonate transport via ABC system, periplasmatic | ATP [cytosol] + ethanesulfonate [periplasm] + H2O [cytosol] → ADP [cytosol] + ethanesulfonate [cytosol] + H+ [cytosol] + phosphate [cytosol] | several | - | - | -
ethanol diffusion extracellular to periplasm | Ethanol [extracellular space] ⇌ Ethanol [periplasm] | several | - | - | -
ethanol reversible transport via proton symport, periplasmatic | Ethanol [periplasm] + H+ [periplasm] ⇌ Ethanol [cytosol] + H+ [cytosol] | several | - | - | -
Ezetimibe Glucuronide diffusion extracellular to periplasm | Ezetimibe Glucuronide [extracellular space] ⇌ Ezetimibe Glucuronide [periplasm] | several | - | - | -
Glucuronate transport in via proton symport Ezetimibe Glucuronide, periplasmatic | Ezetimibe Glucuronide [periplasm] + H+ [periplasm] → Ezetimibe Glucuronide [cytosol] + H+ [cytosol] | several | - | - | -
beta-glucuronidase reaction product export Ezetimibe, periplasmatic | Ezetimibe [cytosol] → Ezetimibe [periplasm] | several | - | - | -
Ezetimibe diffusion extracellular to periplasm | Ezetimibe [extracellular space] ⇌ Ezetimibe [periplasm] | several | - | - | -
formaldehyde diffusion extracellular to periplasm | formaldehyde [extracellular space] ⇌ formaldehyde [periplasm] | several | - | - | -
Free Diffusion, periplasmatic | formaldehyde [periplasm] ⇌ formaldehyde [cytosol] | several | - | - | -
5-Fluorocytosine diffusion extracellular to periplasm | 5-Fluorocytosine [extracellular space] ⇌ 5-Fluorocytosine [periplasm] | several | - | - | -
5-fluorocytosine transport via Faciliated Diffusion, periplasmatic | 5-Fluorocytosine [periplasm] ⇌ 5-Fluorocytosine [cytosol] | several | - | - | -
Fe2+ diffusion extracellular to periplasm | Fe2+ [extracellular space] ⇌ Fe2+ [periplasm] | several | - | - | -
iron (II) transport via ABC system, periplasmatic | ATP [cytosol] + Fe2+ [periplasm] + H2O [cytosol] → ADP [cytosol] + Fe2+ [cytosol] + H+ [cytosol] + phosphate [cytosol] | several | - | - | -
Fe3+ diffusion extracellular to periplasm | Fe3+ [extracellular space] ⇌ Fe3+ [periplasm] | several | - | - | -
iron (III) transport via ABC system, periplasmatic | ATP [cytosol] + Fe3+ [periplasm] + H2O [cytosol] → ADP [cytosol] + Fe3+ [cytosol] + H+ [cytosol] + phosphate [cytosol] | several | 3.6.3.30 | - | -
iron III transport, periplasmatic | Fe3+ [periplasm] → Fe3+ [cytosol] | several | - | - | -
Ferrichrome diffusion extracellular to periplasm | Ferrichrome [extracellular space] ⇌ Ferrichrome [periplasm] | several | - | - | -
Ferrichrome transport via ABC module, periplasmatic | ATP [cytosol] + Ferrichrome [periplasm] + H2O [cytosol] → ADP [cytosol] + Ferrichrome [cytosol] + H+ [cytosol] + phosphate [cytosol] | several | 3.6.3.34 | - | -
Folate secretion, periplasmatic | Folate [cytosol] → Folate [periplasm] | several | - | - | -
Folate diffusion extracellular to periplasm | Folate [extracellular space] ⇌ Folate [periplasm] | several | - | - | -
Formate diffusion extracellular to periplasm | Formate [extracellular space] ⇌ Formate [periplasm] | several | - | - | -
formate transport in via proton symport, periplasmatic | Formate [periplasm] + H+ [periplasm] ⇌ Formate [cytosol] + H+ [cytosol] | several | - | - | -
D-Fructuronate diffusion extracellular to periplasm | D-Fructuronate [extracellular space] ⇌ D-Fructuronate [periplasm] | several | - | - | -
D-fructuronate transport via proton symport, reversible, periplasmatic | D-Fructuronate [periplasm] + H+ [periplasm] ⇌ D-Fructuronate [cytosol] + H+ [cytosol] | several | - | - | -
D-Fructose diffusion extracellular to periplasm | D-Fructose [extracellular space] ⇌ D-Fructose [periplasm] | several | - | - | -
D-fructose transport via PEP:Pyr PTS, periplasmatic | D-Fructose [periplasm] + Phosphoenolpyruvate [cytosol] → D-Fructose 1-phosphate [cytosol] + Pyruvate [cytosol] | several | - | - | -
L-Fucose 1-phosphate diffusion extracellular to periplasm | L-Fucose 1-phosphate [extracellular space] ⇌ L-Fucose 1-phosphate [periplasm] | several | - | - | -
Fucose 1-phosphate transport via phosphate antiport, periplasmatic | L-Fucose 1-phosphate [periplasm] + 2 phosphate [cytosol] ⇌ L-Fucose 1-phosphate [cytosol] + 2 phosphate [periplasm] | several | - | - | -
Fumarate diffusion extracellular to periplasm | Fumarate [extracellular space] ⇌ Fumarate [periplasm] | several | - | - | -
Fumarate transport via proton symport (2 H), periplasmatic | Fumarate [periplasm] + 2 H+ [periplasm] → Fumarate [cytosol] + 2 H+ [cytosol] | several | - | - | -
Fumarate transport via diffusion, periplasmatic | Fumarate [cytosol] ⇌ Fumarate [periplasm] | several | - | - | -
fumarate irreversible transport via symport, periplasmatic | Fumarate [periplasm] + H+ [periplasm] → Fumarate [cytosol] + H+ [cytosol] | several | - | - | -
fluvstatin-glucuronide diffusion extracellular to periplasm | fluvstatin-glucuronide [extracellular space] ⇌ fluvstatin-glucuronide [periplasm] | several | - | - | -
Glucuronate transport in via proton symport fluvstatin-glucuronide, periplasmatic | fluvstatin-glucuronide [periplasm] + H+ [periplasm] → fluvstatin-glucuronide [cytosol] + H+ [cytosol] | several | - | - | -
des-isopropyl-dihydro-fluvastatin-tetranor-glucuronide diffusion extracellular to periplasm | des-isopropyl-dihydro-fluvastatin-tetranor-glucuronide [extracellular space] ⇌ des-isopropyl-dihydro-fluvastatin-tetranor-glucuronide [periplasm] | several | - | - | -
Glucuronate transport in via proton symport des-isopropyl-dihydro-fluvastatin-tetranor-glucuronide, periplasmatic | des-isopropyl-dihydro-fluvastatin-tetranor-glucuronide [periplasm] + H+ [periplasm] → des-isopropyl-dihydro-fluvastatin-tetranor-glucuronide [cytosol] + H+ [cytosol] | several | - | - | -
beta-glucuronidase reaction product export des-isopropyl-dihydro-fluvastatin-tetranor, periplasmatic | des-isopropyl-dihydro-fluvastatin-tetranor [cytosol] → des-isopropyl-dihydro-fluvastatin-tetranor [periplasm] | several | - | - | -
des-isopropyl-dihydro-fluvastatin-tetranor diffusion extracellular to periplasm | des-isopropyl-dihydro-fluvastatin-tetranor [extracellular space] ⇌ des-isopropyl-dihydro-fluvastatin-tetranor [periplasm] | several | - | - | -
beta-glucuronidase reaction product export fluvastatin, periplasmatic | fluvastatin [cytosol] → fluvastatin [periplasm] | several | - | - | -
fluvastatin diffusion extracellular to periplasm | fluvastatin [extracellular space] ⇌ fluvastatin [periplasm] | several | - | - | -
D-Glucose 6-phosphate diffusion extracellular to periplasm | D-Glucose 6-phosphate [extracellular space] ⇌ D-Glucose 6-phosphate [periplasm] | several | - | - | -
Glucose-6-phosphate transport via phosphate antiport, periplasmatic | D-Glucose 6-phosphate [periplasm] + 2 phosphate [cytosol] → D-Glucose 6-phosphate [cytosol] + 2 phosphate [periplasm] | several | - | - | -
D-Galactonate diffusion extracellular to periplasm | D-Galactonate [extracellular space] ⇌ D-Galactonate [periplasm] | several | - | - | -
D-galactonate transport via proton symport, reversible, periplasmatic | D-Galactonate [periplasm] + H+ [periplasm] ⇌ D-Galactonate [cytosol] + H+ [cytosol] | several | - | - | -
D-Galactarate diffusion extracellular to periplasm | D-Galactarate [extracellular space] ⇌ D-Galactarate [periplasm] | several | - | - | -
galactarate transport in via proton symport, periplasmatic | D-Galactarate [periplasm] + H+ [periplasm] ⇌ D-Galactarate [cytosol] + H+ [cytosol] | several | - | - | -
galactitol diffusion extracellular to periplasm | galactitol [extracellular space] ⇌ galactitol [periplasm] | several | - | - | -
Galactitol transport via PEP:Pyr PTS, periplasmatic | galactitol [periplasm] + Phosphoenolpyruvate [cytosol] → Galactitol 1-phosphate [cytosol] + Pyruvate [cytosol] | several | - | - | -
galacturonate transport in via proton symport, periplasmatic | D-Galacturonate [cytosol] + H+ [cytosol] ⇌ D-Galacturonate [periplasm] + H+ [periplasm] | several | - | - | -
D-Galacturonate diffusion extracellular to periplasm | D-Galacturonate [extracellular space] ⇌ D-Galacturonate [periplasm] | several | - | - | -
D-Galactose diffusion extracellular to periplasm | D-Galactose [extracellular space] ⇌ D-Galactose [periplasm] | several | - | - | -
D-galactose transport via ABC system, periplasmatic | ATP [cytosol] + D-Galactose [periplasm] + H2O [cytosol] → ADP [cytosol] + D-Galactose [cytosol] + H+ [cytosol] + phosphate [cytosol] | several | 3.6.3.17 | - | -
Galactose Transport (Uniport), periplasmatic | D-Galactose [periplasm] ⇌ D-Galactose [cytosol] | several | - | - | -
D-Galactose Transport via Proton Symport, periplasmatic | D-Galactose [periplasm] + 2 H+ [periplasm] → D-Galactose [cytosol] + 2 H+ [cytosol] | several | - | - | -
D-Glucosamine diffusion extracellular to periplasm | D-Glucosamine [extracellular space] ⇌ D-Glucosamine [periplasm] | several | - | - | -
D-glucosamine transport via PEP:Pyr PTS, periplasmatic | D-Glucosamine [periplasm] + Phosphoenolpyruvate [cytosol] → D-Glucosamine 6-phosphate [cytosol] + Pyruvate [cytosol] | several | - | - | -
gamma-butyrobetaine transport, periplasmatic | gamma-butyrobetaine [cytosol] → gamma-butyrobetaine [periplasm] | several | - | - | -
glucuronide-conjugate of 3-methoxy-acetaminophen diffusion extracellular to periplasm | glucuronide-conjugate of 3-methoxy-acetaminophen [extracellular space] ⇌ glucuronide-conjugate of 3-methoxy-acetaminophen [periplasm] | several | - | - | -
Glucuronate transport in via proton symport glucuronide-conjugate of 3-methoxy-acetaminophen, periplasmatic | glucuronide-conjugate of 3-methoxy-acetaminophen [periplasm] + H+ [periplasm] → glucuronide-conjugate of 3-methoxy-acetaminophen [cytosol] + H+ [cytosol] | several | - | - | -
D-gluconate diffusion extracellular to periplasm | D-gluconate [extracellular space] ⇌ D-gluconate [periplasm] | several | - | - | -
D-gluconate transport via proton symport, reversible, periplasmatic | D-gluconate [periplasm] + H+ [periplasm] ⇌ D-gluconate [cytosol] + H+ [cytosol] | several | - | - | -
D-glucarate(2-) diffusion extracellular to periplasm | D-glucarate(2-) [extracellular space] ⇌ D-glucarate(2-) [periplasm] | several | - | - | -
glucarate transport in via proton symport, periplasmatic | D-glucarate(2-) [periplasm] + H+ [periplasm] ⇌ D-glucarate(2-) [cytosol] + H+ [cytosol] | several | - | - | -
D-glucuronate diffusion extracellular to periplasm | D-glucuronate [extracellular space] ⇌ D-glucuronate [periplasm] | several | - | - | -
glucuronate transport in via proton symport, periplasmatic | D-glucuronate [periplasm] + H+ [periplasm] ⇌ D-glucuronate [cytosol] + H+ [cytosol] | several | - | - | -
D-glucose diffusion extracellular to periplasm | D-glucose [extracellular space] ⇌ D-glucose [periplasm] | several | - | - | -
D-glucose transport via ABC system, periplasmatic | ATP [cytosol] + D-glucose [periplasm] + H2O [cytosol] → ADP [cytosol] + D-glucose [cytosol] + H+ [cytosol] + phosphate [cytosol] | several | 3.6.3.17 | - | -
D-glucose transport via PEP:Pyr PTS, periplasmatic | D-glucose [periplasm] + Phosphoenolpyruvate [cytosol] → D-Glucose 6-phosphate [cytosol] + Pyruvate [cytosol] | several | - | - | -
L-glutamine diffusion extracellular to periplasm | L-glutamine [extracellular space] ⇌ L-glutamine [periplasm] | several | - | - | -
L-glutamine transport via ABC system, periplasmatic | ATP [cytosol] + L-glutamine [periplasm] + H2O [cytosol] → ADP [cytosol] + L-glutamine [cytosol] + H+ [cytosol] + phosphate [cytosol] | several | 3.6.3.21 | - | -
L-glutamine reversible transport via proton symport, periplasmatic | L-glutamine [periplasm] + H+ [periplasm] ⇌ L-glutamine [cytosol] + H+ [cytosol] | several | - | - | -
Galantamine Glucuronide diffusion extracellular to periplasm | Galantamine Glucuronide [extracellular space] ⇌ Galantamine Glucuronide [periplasm] | several | - | - | -
Glucuronate transport in via proton symport Galantamine Glucuronide, periplasmatic | Galantamine Glucuronide [periplasm] + H+ [periplasm] → Galantamine Glucuronide [cytosol] + H+ [cytosol] | several | - | - | -
beta-glucuronidase reaction product export Galantamine, periplasmatic | Galantamine [cytosol] → Galantamine [periplasm] | several | - | - | -
Galantamine diffusion extracellular to periplasm | Galantamine [extracellular space] ⇌ Galantamine [periplasm] | several | - | - | -
L-glutamate diffusion extracellular to periplasm | L-glutamate [extracellular space] ⇌ L-glutamate [periplasm] | several | - | - | -
L-glutamate transport via ABC system, periplasmatic | ATP [cytosol] + L-glutamate [periplasm] + H2O [cytosol] → ADP [cytosol] + L-glutamate [cytosol] + H+ [cytosol] + phosphate [cytosol] | several | 3.6.3.21 | - | -
L-glutamate transport in via proton symport, periplasmatic | L-glutamate [periplasm] + H+ [periplasm] → L-glutamate [cytosol] + H+ [cytosol] | several | - | - | -

Subsystem: Transport, periplasmatic